AGORA2 Streptococcus agalactiae STIR CD 28: Beta-alanine metabolism
Organism: Streptococcus agalactiae STIR CD 28
7 reactions and 11 genes.

1. Aminobutyraldehyde Dehydrogenase (ABUTD), EC 1.2.1.-, 1.2.1.19, 1.2.1.3
   4-Aminobutanal + H2O + NAD+ → 4-Aminobutanoate + 2 H+ + NADH  (cytosol)
   Genes: WP_000323650.1 or (WP_000542450.1 or SAG0132_RS111365)

2. 4-Aminobutyraldehyde:nad[c]+ oxidoreductase (ABUTR), EC 1.2.1.3
   4-Aminobutanal + H2O + NADP+ ⇌ 4-Aminobutanoate + 2 H+ + NADPH  (cytosol)
   Genes: WP_000323650.1

3. beta-Alanyl-CoA cmmonia-lyase (BACOAAL)
   beta-Alanyl-CoA ⇌ H+ + Ammonium + acryloyl-CoA(4-)  (cytosol)
   Genes: WP_000164574.1 or SAG0132_RS117575

4. beta-Alanyl-N(pai)-methyl-L-histidine hydrolase (BAMHH)
   Anserine + H2O ⇌ 3-Methylhistidine + beta-alanine  (cytosol)
   Genes: SAG0132_RS118865

5. N-(D-1-carboxyethyl)-beta-alanine:NAD+ oxidoreductase(beta-alanine-forming) (CEBALAOR)
   beta-Alanopine + H2O + NAD+ ⇌ beta-alanine + H+ + NADH + Pyruvate  (cytosol)
   Genes: WP_000358401.1 or SAG0132_RS114015 or QOR44_RS06445

6. N-Acetyl-beta-alanine amidohydrolase (NABALAAH)
   H2O + N-Acetyl-beta-alanine ⇌ Acetate + beta-alanine  (cytosol)
   Genes: nagA or SAG0132_RS116495

7. Beta-Aminopropion Aldehyde:NAD+ Oxidoreductase (BAMPPALDOX)
   beta-Aminopropion aldehyde + H2O + NAD+ → beta-alanine + 2 H+ + NADH  (cytosol)
   Genes: WP_000323650.1